Organism: Mus musculus
Category: Metabolic

Description
A triglyceride (TG, triacylglycerol, TAG, or triacylglyceride) is an ester derived from glycerol and three fatty acids. Triglycerides are the main constituents of body fat in humans and other animals, as well as vegetable fat. They are also present in the blood to enable the bidirectional transference of adipose fat and blood glucose from the liver, and are a major component of human skin oils (Wikipedia). De novo biosynthesis of triglycerides is also known as the phosphatidic acid pathway, and it is mainly associated with the liver and adipose tissue. All membrane-localized enzymes are coloured dark green in the image. First, dihydroxyacetone phosphate (or glycerone phosphate) from glycolysis is used by the cytosolic enzyme glycerol-3-phosphate dehydrogenase [NAD(+)] to synthesize sn-glycerol 3-phosphate. Second, the mitochondrial outer membrane enzyme glycerol-3-phosphate acyltransferase esterifies an acyl-group to the sn-1 position of sn-glycerol 3-phosphate to form 1-acyl-sn-glycerol 3-phosphate (lysophosphatidic acid or LPA). The next three steps are localized to the endoplasmic reticulum membrane. The enzyme 1-acyl-sn-glycerol-3-phosphate acyltransferase converts LPA into phosphatidic acid (1,2-diacyl-sn-glycerol 3-phosphate) by esterifying an acyl-group to the sn-2 position of the glycerol backbone. Next, magnesium-dependent phosphatidate phosphatase catalyzes the conversion of phosphatidic acid into diacylglycerol. Last, the enzyme diacylglycerol O-acyltransferase synthesizes triacylglycerol from diacylglycerol and a fatty acyl-CoA.

Steps
1. NADH + Dihydroxyacetone phosphate + Hydrogen Ion => NAD + Glycerol 3-phosphate; catalysed by Glycerol-3-phosphate dehydrogenase [NAD(+)], cytoplasmic (Gpd1)
2. gamma-Linolenoyl-CoA + Glycerol 3-phosphate => Coenzyme A + LPA(18:3(6Z,9Z,12Z)/0:0); catalysed by Glycerol-3-phosphate acyltransferase 1, mitochondrial (Gpam)
3. Transport: LPA(18:3(6Z,9Z,12Z)/0:0) [Mitochondrial Outer Membrane] => LPA(18:3(6Z,9Z,12Z)/0:0) [Endoplasmic Reticulum Membrane]
4. Eicosanoyl-CoA + LPA(18:3(6Z,9Z,12Z)/0:0) => Coenzyme A + PA(18:3(6Z,9Z,12Z)/20:0); catalysed by 1-acyl-sn-glycerol-3-phosphate acyltransferase beta (Agpat2)
5. Water + PA(18:3(6Z,9Z,12Z)/20:0) => DG(18:3(6Z,9Z,12Z)/20:0/0:0) + Phosphate; catalysed by Phosphatidate phosphatase LPIN1 (Lpin1)
6. DG(18:3(6Z,9Z,12Z)/20:0/0:0) + Eicosapentaenoyl-CoA => Coenzyme A + TG(18:3(6Z,9Z,12Z)/20:0/20:5(5Z,8Z,11Z,14Z,17Z)); catalysed by Diacylglycerol O-acyltransferase 1 (Dgat1)

Linked pathways
Glycolysis via Dihydroxyacetone phosphate

Proteins
Diacylglycerol O-acyltransferase 1 (Dgat1, Q9Z2A7); Glycerol-3-phosphate acyltransferase 1, mitochondrial (Gpam, Q61586); Phosphatidate phosphatase LPIN1 (Lpin1, Q91ZP3); 1-acyl-sn-glycerol-3-phosphate acyltransferase beta (Agpat2, Q8K3K7); Glycerol-3-phosphate dehydrogenase [NAD(+)], cytoplasmic (Gpd1, P13707)

Metabolites
Coenzyme A; DG(18:3(6Z,9Z,12Z)/20:0/0:0); Dihydroxyacetone phosphate; Eicosanoyl-CoA; Eicosapentaenoyl-CoA; Glycerol 3-phosphate; Hydrogen Ion; LPA(18:3(6Z,9Z,12Z)/0:0); NAD; NADH; PA(18:3(6Z,9Z,12Z)/20:0); Phosphate; TG(18:3(6Z,9Z,12Z)/20:0/20:5(5Z,8Z,11Z,14Z,17Z)); Water; gamma-Linolenoyl-CoA

Pathway: De Novo Triacylglycerol Biosynthesis TG(18:3(6Z,9Z,12Z)/20:0/20:5(5Z,8Z,11Z,14Z,17Z)) (SMP0066923, PW067933)